One subsystem of Chlamydia_trachomatis_D/UW-3/CX_SEED_model (dengxiao01/model_contorl), a genome-scale metabolic model of Chlamydia trachomatis D/UW-3/CX: 3 reactions and 3 genes.
The model file names no subsystems; reactions are grouped by the subsystem or pathway that their identifiers have in BiGG, VMH, KEGG or MetaCyc, so a group may be only a fragment of its pathway.

1. mnxr134211c3, EC 4.99.1.1
   protoporphyrin IX + Fe(2+) <-> 2 H(+) + Heme  (cytoplasm)
   Genes: peg.497

2. mnxr145079c3, EC 1.2.1.70
   (S)-4-amino-5-oxopentanoate + NADP(+) + a tRNAglu <-> L-Glutamyl-tRNA-Glu + NADPH  (cytoplasm)
   Genes: peg.679

3. mnxr145083c3, EC 6.1.1.17, 6.1.1.24
   ATP + L-glutamate + a tRNAglu -> diphosphate + AMP + L-Glutamyl-tRNA-Glu  (cytoplasm)
   Genes: peg.456

Genes: peg.497, peg.679, peg.456

Subsystem: Porphyrin and chlorophyll metabolism